Pathway: Inositol phosphate metabolism - Micromonospora sp. SH-82
KEGG pathway micn00562
Organism: Micromonospora sp. SH-82 (Prokaryotes > Bacteria > Actinomycetota > Micromonospora)
Derived from the reference map by orthology, which does not show that the pathway is active here.
Only part of this genome's gene assignments is listed here.
Class: Metabolism > Carbohydrate metabolism

## Reactions
- Glycerone phosphate => D-Glyceraldehyde 3-phosphate. D-Glyceraldehyde 3-phosphate <=> Glycerone phosphate (R01015, EC 5.3.1.1). Catalysed by triosephosphate isomerase (TIM): tpiA (WHN02_23715).
